Carbon fixation in photosynthetic organisms in Gardnerella vaginalis
Subsystem of 2702.476 (emmamglass/bacterialvaginosis_interactions), a genome-scale metabolic model of Gardnerella vaginalis. It holds 3 reactions and 3 genes.
The model file names no subsystems; reactions are grouped by the subsystem or pathway that their identifiers have in BiGG, VMH, KEGG or MetaCyc, so a group may be only a fragment of its pathway.
Identifiers like gvg:HMPREF0421_20576 are KEGG genes, often of other species, which seem to stand in for this genome's matching genes.

reaction | equation | compartment | EC | gene rule | PMID
rxn15060_c: D-fructose-6-phosphate D-erythrose-4-phosphate-lyase (adding phosphate, acetyl-phosphate-forming) | 6-O-phosphonato-beta-D-fructofuranose + Phosphate -> Acetylphosphate + D-Erythrose4-phosphate + H2O | cytosol | 4.1.2.22 | gvg:HMPREF0421_20576 | -
rxn31868_c: Sedoheptulose 1,7-Bisphosphate D-Glyceraldehyde-3-Phosphate-Lyase | Glycerone-phosphate + D-Erythrose4-phosphate <-> Sedoheptulose 1,7-bisphosphate | cytosol | 4.1.2.-, 4.1.2.13 | gvg:HMPREF0421_20056 | -
rxn31366_c: Transketolase, Putative | D-fructose-6-phosphate + Glyceraldehyde3-phosphate <-> D-Xylulose5-phosphate + D-Erythrose4-phosphate | cytosol | 2.2.1.1 | apv:Apar_0129 | -

Genes: gvg:HMPREF0421_20576, gvg:HMPREF0421_20056, apv:Apar_0129